Cardiolipin Biosynthesis CL(14:0/14:0/14:0/a-21:0) (SMP0198795)

Organism: Homo sapiens
Category: Metabolite Pathway / Metabolic

Summary:
Cardiolipin (CL) is an important component of the inner mitochondrial membrane where it constitutes about 20% of the total lipid composition. It is essential for the optimal function of numerous enzymes that are involved in mitochondrial energy metabolism (Wikipedia). Cardiolipin biosynthesis occurs mainly in the mitochondria, but there also exists an alternative synthesis route for CDP-diacylglycerol that takes place in the endoplasmic reticulum. This second route may supplement this pathway. All membrane-localized enzymes are coloured dark green in the image. First, dihydroxyacetone phosphate (or glycerone phosphate) from glycolysis is used by the cytosolic enzyme glycerol-3-phosphate dehydrogenase [NAD(+)] to synthesize sn-glycerol 3-phosphate. Second, the mitochondrial outer membrane enzyme glycerol-3-phosphate acyltransferase esterifies an acyl-group to the sn-1 position of sn-glycerol 3-phosphate to form 1-acyl-sn-glycerol 3-phosphate (lysophosphatidic acid or LPA). Third, the enzyme 1-acyl-sn-glycerol-3-phosphate acyltransferase converts LPA into phosphatidic acid (PA or 1,2-diacyl-sn-glycerol 3-phosphate) by esterifying an acyl-group to the sn-2 position of the glycerol backbone. PA is then transferred to the inner mitochondrial membrane to continue cardiolipin synthesis. Fourth, magnesium-dependent phosphatidate cytidylyltransferase catalyzes the conversion of PA into CDP-diacylglycerol. Fifth, CDP-diacylglycerol--glycerol-3-phosphate 3-phosphatidyltransferase synthesizes phosphatidylglycerophosphate (PGP). Sixth, phosphatidylglycerophosphatase and protein-tyrosine phosphatase dephosphorylates PGP to form phosphatidylglycerol (PG). Last, cardiolipin synthase catalyzes the synthesis of cardiolipin by transferring a phosphatidyl group from a second CDP-diacylglycerol to PG. It requires a divalent metal cation cofactor.

Proteins:
Glycerol-3-phosphate dehydrogenase [NAD(+)], cytoplasmic (GPD1, P21695); 1-Acyl-sn-glycerol-3-phosphate acyltransferase epsilon (AGPAT5, Q9NUQ2); Phosphatidate cytidylyltransferase 2 (CDS2, O95674); CDP-diacylglycerol--glycerol-3-phosphate 3-phosphatidyltransferase, mitochondrial (PGS1, Q32NB8); Phosphatidylglycerophosphatase and protein-tyrosine phosphatase 1 (PTPMT1, Q8WUK0); Cardiolipin synthase (CRLS1, Q9UJA2); Glycerol-3-phosphate acyltransferase

Genes in the diagram:
GPAM

Metabolites:
CDP-DG(14:0/14:0); Coenzyme A; Cytidine monophosphate; Cytidine triphosphate; Dihydroxyacetone phosphate; Glycerol 3-phosphate; Hydrogen Ion; LysoPA(14:0/0:0); NAD; NADH; PA(14:0/14:0); PG(16:0/16:0); PGP(14:0/14:0); Phosphate; Pyrophosphate; Tetradecanoyl-CoA ; Water

Reactions among these elements:
1. Dihydroxyacetone phosphate + NADH => Glycerol 3-phosphate + NAD; catalyst: Glycerol-3-phosphate dehydrogenase [NAD(+)], cytoplasmic (GPD1)
2. CDP-DG(14:0/14:0) + Glycerol 3-phosphate => PGP(14:0/14:0) + Cytidine monophosphate; catalyst: CDP-diacylglycerol--glycerol-3-phosphate 3-phosphatidyltransferase, mitochondrial
3. Tetradecanoyl-CoA  + Glycerol 3-phosphate => Coenzyme A + LysoPA(14:0/0:0); catalyst: Glycerol-3-phosphate acyltransferase (GPAM), glycerol-3-phosphate acyltransferase
4. LysoPA(14:0/0:0) + Tetradecanoyl-CoA  => Coenzyme A + PA(14:0/14:0); catalyst: 1-Acyl-sn-glycerol-3-phosphate acyltransferase epsilon

References:
PMID 16678169, PMID 21173190, PMID 22409430, PMID 16460752, PMID 24549054, PMID 7772607, PMID 14702039, PMID 17974005